One subsystem of 2026092.4 (emmamglass/bacterialvaginosis_interactions), a genome-scale metabolic model of Bifidobacteriaceae bacterium GH005: 3 reactions and 3 genes.
The model file names no subsystems; reactions are grouped by the subsystem or pathway that their identifiers have in BiGG, VMH, KEGG or MetaCyc, so a group may be only a fragment of its pathway.
The model names genes by KEGG entries, such as gva:HMPREF0424_1177. These are probably homologs, not this organism's own genes.

1. Dtdp-Glucose 4,6-Dehydratase, EC 4.2.1.46
   dTDPglucose → dTDP-4-oxo-6-deoxy-D-glucose + H2O  (cytosol)
   Genes: gva:HMPREF0424_1177

2. 1D-myo-inositol-3-phosphate lyase (isomerizing), EC 5.5.1.4
   6-O-phosphonato-alpha-D-glucopyranose → Inositol 3-phosphate  (cytosol)
   Genes: gva:HMPREF0424_1276

3. Myo-Inositol-1(Or 4)-Monophosphatase, EC 3.1.3.25
   Inositol 3-phosphate + H2O → Phosphate + L-Inositol  (cytosol)
   Genes: gva:HMPREF0424_0896

Genes: gva:HMPREF0424_0896, gva:HMPREF0424_1177, gva:HMPREF0424_1276

Subsystem: Streptomycin biosynthesis